AGORA 1.03 Streptococcus sp. 2_1_36FAA: Tyrosine metabolism
Organism: Streptococcus sp. 2_1_36FAA
3 reactions and 2 genes.

1. prephenate dehydrogenase, EC 1.3.1.12
   NAD+ + Prephenate => 3-(4-hydroxyphenyl)pyruvate + CO2 + NADH  (cytosol)
   Genes: 469609.3.peg.1331

2. Tyrosine Transaminase, EC 2.6.1.1, 2.6.1.5, 2.6.1.57
   2-Oxoglutarate + L-tyrosine <=> 3-(4-hydroxyphenyl)pyruvate + L-glutamate(1-)  (cytosol)
   Genes: 469609.3.peg.1374

3. PrephenateNADP+ oxidoreductase(decarboxylating), EC 1.3.1.13
   NADP+ + Prephenate => 3-(4-hydroxyphenyl)pyruvate + CO2 + NADPH  (cytosol)
   Genes: 469609.3.peg.1331